# De Novo Triacylglycerol Biosynthesis TG(16:0/20:4(5Z,8Z,11Z,14Z)/20:4(5Z,8Z,11Z,14Z)) (SMP0065394, PW066404)

Organism: Mus musculus
Category: Metabolite Pathway / Metabolic
Propagated by homology from SMP0015937

## Description
A triglyceride (TG, triacylglycerol, TAG, or triacylglyceride) is an ester derived from glycerol and three fatty acids. Triglycerides are the main constituents of body fat in humans and other animals, as well as vegetable fat. They are also present in the blood to enable the bidirectional transference of adipose fat and blood glucose from the liver, and are a major component of human skin oils (Wikipedia). De novo biosynthesis of triglycerides is also known as the phosphatidic acid pathway, and it is mainly associated with the liver and adipose tissue. All membrane-localized enzymes are coloured dark green in the image. First, dihydroxyacetone phosphate (or glycerone phosphate) from glycolysis is used by the cytosolic enzyme glycerol-3-phosphate dehydrogenase [NAD(+)] to synthesize sn-glycerol 3-phosphate. Second, the mitochondrial outer membrane enzyme glycerol-3-phosphate acyltransferase esterifies an acyl-group to the sn-1 position of sn-glycerol 3-phosphate to form 1-acyl-sn-glycerol 3-phosphate (lysophosphatidic acid or LPA). The next three steps are localized to the endoplasmic reticulum membrane. The enzyme 1-acyl-sn-glycerol-3-phosphate acyltransferase converts LPA into phosphatidic acid (1,2-diacyl-sn-glycerol 3-phosphate) by esterifying an acyl-group to the sn-2 position of the glycerol backbone. Next, magnesium-dependent phosphatidate phosphatase catalyzes the conversion of phosphatidic acid into diacylglycerol. Last, the enzyme diacylglycerol O-acyltransferase synthesizes triacylglycerol from diacylglycerol and a fatty acyl-CoA.

## Reactions and transport
1. NADH + Dihydroxyacetone phosphate + Hydrogen Ion => NAD + Glycerol 3-phosphate; catalysed by Glycerol-3-phosphate dehydrogenase [NAD(+)], cytoplasmic (Gpd1)
2. Palmityl-CoA + Glycerol 3-phosphate => Coenzyme A + LPA(16:0/0:0); catalysed by Glycerol-3-phosphate acyltransferase 1, mitochondrial (Gpam)
3. Transport: LPA(16:0/0:0) [Mitochondrial Outer Membrane] => LPA(16:0/0:0) [Endoplasmic Reticulum Membrane]
4. Arachidonyl-CoA + LPA(16:0/0:0) => Coenzyme A + PA(16:0/20:4(5Z,8Z,11Z,14Z)); catalysed by 1-acyl-sn-glycerol-3-phosphate acyltransferase beta (Agpat2)
5. Water + PA(16:0/20:4(5Z,8Z,11Z,14Z)) => DG(16:0/20:4(5Z,8Z,11Z,14Z)/0:0) + Phosphate; catalysed by Phosphatidate phosphatase LPIN1 (Lpin1)
6. DG(16:0/20:4(5Z,8Z,11Z,14Z)/0:0) + Arachidonyl-CoA => TG(16:0/20:4(5Z,8Z,11Z,14Z)/20:4(5Z,8Z,11Z,14Z))[iso3] + Coenzyme A; catalysed by Diacylglycerol O-acyltransferase 1 (Dgat1)

## Linked pathways
Glycolysis via Dihydroxyacetone phosphate

## Proteins
Diacylglycerol O-acyltransferase 1 (Dgat1, Q9Z2A7); Glycerol-3-phosphate acyltransferase 1, mitochondrial (Gpam, Q61586); Phosphatidate phosphatase LPIN1 (Lpin1, Q91ZP3); 1-acyl-sn-glycerol-3-phosphate acyltransferase beta (Agpat2, Q8K3K7); Glycerol-3-phosphate dehydrogenase [NAD(+)], cytoplasmic (Gpd1, P13707)

## Metabolites
Arachidonyl-CoA; Coenzyme A; DG(16:0/20:4(5Z,8Z,11Z,14Z)/0:0); Dihydroxyacetone phosphate; Glycerol 3-phosphate; Hydrogen Ion; LPA(16:0/0:0); NAD; NADH; PA(16:0/20:4(5Z,8Z,11Z,14Z)); Palmityl-CoA; Phosphate; TG(16:0/20:4(5Z,8Z,11Z,14Z)/20:4(5Z,8Z,11Z,14Z))[iso3]; Water

## References
PMID 8944226, PMID 3027100, PMID 3755721, PMID 3015943, PMID 11792863, PMID 11138012, PMID 16141072